Path2Models BMID000000142327: C5-Branched dibasic acid metabolism
Organism: Staphylococcus aureus M1
6 reactions and 10 genes.
The model assigns no subsystems; reactions are grouped by the KEGG pathway of their KEGG reaction, so a group may be only a fragment of its pathway. Arrows are two-way because the pipeline did not curate directions.

- H2O + citraconate(2-) ⇌ D-erythro-3-methylmalate(2-) in the intracellular. R03898 (EC 4.2.1.35), encoded by BN843_20920 or BN843_20930. KEGG R03898.
- NADH(2-) + CO(2) + 2-oxobutanoate ⇌ D-erythro-3-methylmalate(2-) + NAD(+) in the intracellular. (2R,3S)-3-methylmalate:NAD+ oxidoreductase (EC 1.1.1.85, 1.1.1.n5), encoded by BN843_20910. KEGG R00994.
- H2O + citraconate(2-) ⇌ D-citramalate(2-) in the intracellular. (R)-2-Methylmalate hydro-lyase (EC 4.2.1.35), encoded by BN843_20920 or BN843_20930. KEGG R03896.
- H(+) + 2 pyruvate ⇌ CO(2) + 2-acetyllactate in the intracellular. pyruvate:pyruvate acetaldehydetransferase (decarboxylating) (EC 2.2.1.6, 4.1.3.18), encoded by BN843_20870 or BN843_20880 or BN843_22490. KEGG R00006, R00226.
- H(+) + 2-acetyllactate ⇌ CO(2) + (R)-acetoin in the intracellular. 2-Acetolactate carboxy-lyase (EC 4.1.1.5), encoded by BN843_22480 or BN843_26370. KEGG R02947, R02948.
- CoA + itaconate(2-) + ATP ⇌ itaconyl-CoA(5-) + ADP + phosphate in the intracellular. Itaconate:CoA ligase (ADP-forming) (EC 6.2.1.5), encoded by BN843_11530 or BN843_11540. KEGG R02404.